Taurine and hypotaurine metabolism in Gardnerella vaginalis (strain HMP9231)
Subsystem of Path2Models BMID000000142176, a genome-scale metabolic model of Gardnerella vaginalis (strain HMP9231). It holds 3 reactions and 3 genes.
The model assigns no subsystems; reactions are grouped by the KEGG pathway of their KEGG reaction, so a group may be only a fragment of its pathway. Arrows are two-way because the pipeline did not curate directions.

reaction | equation | compartment | EC | gene rule | PMID
acetyl-CoA:phosphate acetyltransferase | CoA + acetyl phosphate(2-) <-> acetyl-CoA(4-) + phosphate | intracellular | 2.3.1.8 | HMPREF9231_0975 | -
ATP:acetate phosphotransferase | acetyl phosphate(2-) + ADP <-> acetate + ATP | intracellular | 2.7.2.1, 2.7.2.15 | HMPREF9231_0976 | -
L-Alanine:NAD+ oxidoreductase (deaminating) | H2O + L-alanine zwitterion + NAD(+) <-> H(+) + NADH(2-) + NH4(+) + pyruvate | intracellular | 1.4.1.1 | HMPREF9231_0108 | -

Genes: HMPREF9231_0975, HMPREF9231_0976, HMPREF9231_0108